One subsystem of Lactobacillus casei KL1-Liu (Tjmoutinho/Lactobacillus), a genome-scale metabolic model of Lacticaseibacillus casei: 8 reactions and 11 genes.
The model file names no subsystems; reactions are grouped by the subsystem or pathway that their identifiers have in BiGG, VMH, KEGG or MetaCyc, so a group may be only a fragment of its pathway.

- Pyruvate + D-methylmalonyl-CoA ⇌ Oxaloacetate + Propionyl-CoA in the cytosol. (S)-2-Methyl-3-oxopropanoyl-CoA:pyruvate carboxyltransferase (EC 2.1.3.1), encoded by 1582_._26_._peg_._702.
- Pyruvate + Malonyl-CoA ⇌ Acetyl-CoA + Oxaloacetate in the cytosol. Malonyl-CoA:pyruvate carboxytransferase (EC 2.1.3.1), encoded by 1582_._26_._peg_._702.
- CoA + 2-Oxobutyrate ⇌ Formate + Propionyl-CoA in the cytosol. propanoyl-CoA:formate C-propanoyltransferase (EC 2.3.1.-, 2.3.1.54), encoded by 1582_._26_._peg_._748.
- Phosphate + Propionyl-CoA ⇌ CoA + Propionyl phosphate in the cytosol. propanoyl-CoA:phosphate propanoyltransferase (EC 2.3.1.-, 2.3.1.222, 2.3.1.8), encoded by 1582_._26_._peg_._1066.
- ATP + Propionate ⇌ ADP + Propionyl phosphate in the cytosol. ATP:propanoate phosphotransferase (EC 2.7.2.1, 2.7.2.15), encoded by 1582_._26_._peg_._1495 or 1582_._26_._peg_._2156.
- NADP + CoA + 3-Oxopropanoate ⇌ NADPH + H+ + Malonyl-CoA in the cytosol. 3-oxopropanoate:NADP+ oxidoreductase (CoA-malonylating) (EC 1.2.1.-, 1.2.1.18, 1.2.1.75), encoded by 1582_._26_._peg_._2784.
- H2O + D-methylmalonyl-CoA ⇌ CoA + H+ + Methylmalonate in the cytosol. (S)-Methylmalonyl-CoA hydrolase (EC 3.1.2.17), encoded by 1582_._26_._peg_._2022.
- NAD + 2-Hydroxybutyrate ⇌ NADH + H+ + 2-Oxobutyrate in the cytosol. 2-Hydroxybutyrate:NAD+ oxidoreductase (EC 1.1.1.27), encoded by 1582_._26_._peg_._1995 or 1582_._26_._peg_._2013 or 1582_._26_._peg_._216 or 1582_._26_._peg_._274.

Genes: 1582_._26_._peg_._702, 1582_._26_._peg_._748, 1582_._26_._peg_._2784, 1582_._26_._peg_._1066, 1582_._26_._peg_._1495, 1582_._26_._peg_._2156, 1582_._26_._peg_._2022, 1582_._26_._peg_._1995, 1582_._26_._peg_._2013, 1582_._26_._peg_._216, 1582_._26_._peg_._274

Subsystem: Propanoate metabolism